Sulfur Cysteine and methionine metabolism in Synechocystis sp. PCC 6803
Subsystem of iSynCJ816-mmc12 (knicos/GEM-VIS), a genome-scale metabolic model of Synechocystis sp. PCC 6803. It holds 26 reactions and 29 genes.

reaction | equation | compartment | EC | gene rule | PMID
SADT: sulfate adenylyltransferase | ATP + H+ + Sulfate => Adenylyl sulfate + Diphosphate | cytosol | 2.7.7.4 | slr1165 | -
ADSK: adenylyl-sulfate kinase | Adenylyl sulfate + ATP => ADP + H+ + 3''-Phosphoadenylyl sulfate | cytosol | 2.7.1.25 | slr0676 | -
PAPSR: phosphoadenylyl-sulfate reductase (thioredoxin) | 3''-Phosphoadenylyl sulfate + Thioredoxin => 2 H+ + Adenosine 3'',5''-bisphosphate + Sulfite + Thioredoxin disulfide | cytosol | 1.8.4.8 | slr1791 | -
BPNT: 3'',5''-bisphosphate nucleotidase | H2O + Adenosine 3'',5''-bisphosphate => AMP + Orthophosphate | cytosol | 1.3.3.7 | sll0895 | -
SULR_syn: ferredoxin-sulfite reductase | 6 Reduced ferredoxin + 8 H+ + Sulfite => 6 Oxidized ferredoxin + 3 H2O + Hydrogen sulfide | cytosol | 1.8.7.1 | slr0963 | -
CYSS: cysteine synthase | O-Acetyl-L-serine + Hydrogen sulfide => Acetate + L-Cysteine + H+ | cytosol | 2.5.1.47 | sll0712 or slr1842 | -
CYSST: L-cysteine sulfurtransferase | L-Cysteine [cytosol] + Cysteine enzyme [cytosol] => L-Alanine [cytosol] + Sulfocysteine enzyme [cytosolicMembrane] | several | 2.8.1.7 | sll0704 or slr0077 or slr0387 | -
CYSTRS: Cysteinyl-tRNA synthetase | ATP + L-Cysteine + tRNA(Cys) => AMP + L-Cysteinyl-tRNA(Cys) + Diphosphate | cytosol | 6.1.1.16 | slr0958 | -
CYSTA: cysteine transaminase | 2-Oxoglutarate + L-Cysteine <=> L-Glutamate + Mercaptopyruvate | cytosol | 2.6.1.1 | sll0402 | -
PSTA: phosphoserine aminotransferase | 3-Phosphonooxypyruvate + L-Glutamate <=> 2-Oxoglutarate + O-Phospho-L-serine | cytosol | 2.6.1.52 | sll1559 | -
PSP: O-phospho-L-serine phosphohydrolase | H2O + O-Phospho-L-serine => 2 H+ + Orthophosphate + L-Serine | cytosol | 3.1.3.3 | slr1124 | -
SERATi: serine O-acetyltransferase, irreversible | Acetyl-CoA + L-Serine => O-Acetyl-L-serine + CoA | cytosol | 2.3.1.30 | slr1348 | -
MPPST: sulfurtransferase (mercaptopyruvate) | Hydrogen cyanide + Mercaptopyruvate <=> H+ + Pyruvate + Thiocyanate | cytosol | 2.8.1.1, 2.8.1.2 | slr1184 | -
SULFT: sulfurtransferase (thiosulfate) | Cyanide ion + Thiosulfate <=> Sulfite + Thiocyanate | cytosol | 2.8.1.1, 2.8.1.2 | slr1184 | -
METACH: O-Acetyl-L-homoserine acetate-lyase (adding methanethiol) | O-Acetyl-L-homoserine + Hydrogen sulfide => Acetate + H+ + L-Homocysteine | cytosol | 2.5.1.49 | - | -
METS: methionine synthase irreversible | 5-Methyltetrahydrofolate + L-Homocysteine => H+ + L-Methionine + Tetrahydrofolate | cytosol | 2.1.1.13 | slr0212 | -
METAT: methionine adenosyltransferase | ATP + H2O + L-Methionine => S-Adenosyl-L-methionine + Orthophosphate + Diphosphate | cytosol | 2.5.1.6 | sll0927 | -
DNAMT_syn: DNA (cytosine-5-)-methyltransferase | S-Adenosyl-L-methionine + DNA cytosine => S-Adenosyl-L-homocysteine + DNA 5-methylcytosine + H+ | cytosol | 2.1.1.37 | slr0214 | -
AHCi: adenosylhomocysteinase | S-Adenosyl-L-homocysteine + H2O => Adenosine + L-Homocysteine | cytosol | 3.3.1.1 | sll1234 | -
METTRS: Methionyl-tRNA synthetase | ATP + L-Methionine + tRNA(Met) => AMP + L-Methionyl-tRNA + Diphosphate | cytosol | 6.1.1.10 | slr0649 | -
FMETTRS: Methionyl-tRNA formyltransferase | 10-Formyltetrahydrofolate + L-Methionyl-tRNA => N-Formylmethionyl-tRNA + H+ + Tetrahydrofolate | cytosol | 2.1.2.9 | slr0070 | -
PAPSP: phosphoadenylate 3'-nucleotidase | H2O + 3''-Phosphoadenylyl sulfate => Adenylyl sulfate + Orthophosphate | cytosol | 3.1.3.7 | sll0895 | -
HSERTA: homoserine O-trans-acetylase | Acetyl-CoA + L-Homoserine => O-Acetyl-L-homoserine + CoA | cytosol | 2.3.1.31 | - | -
CYGLDP: L-cysteinylglycine dipeptidase | Cys-Gly + H2O => L-Cysteine + Glycine | cytosol | 3.4.11.1, 3.4.11.2, 3.4.11.23 | sll1343 and sll2001 and slr0918 and slr0786 and sll0555 | -
MTAP: 5''-methylthioadenosine phosphorylase | 5''-Methylthioadenosine + Orthophosphate => S-Methyl-5-thio-D-ribose 1-phosphate + Adenine | cytosol | 2.4.2.28 | sll0135 | -
MTRI: 5-methylthioribose-1-phosphate isomerase | S-Methyl-5-thio-D-ribose 1-phosphate <=> S-Methyl-5-thio-D-ribulose 1-phosphate | cytosol | 5.3.1.23 | slr1938 | -

Genes: slr1348, sll0712, slr1842, slr1165, slr0676, slr1791, sll0895, slr0963, slr0212, sll1234, slr0214, sll0927, sll0704, slr0077, slr0387, sll1343, sll2001, slr0918, slr0786, sll0555, sll1559, slr1124, sll0135, slr1938, slr0070, slr0649, slr0958, slr1184, sll0402